One subsystem of Shewanella_sp__S8_bc8__testmultiplegenomes_RAST_fbamodel_SEED_model (TheMEMOLab/SalmonMicrobialGenomeAtlas_SMGA), a genome-scale metabolic model of Shewanella sp. S8: 69 reactions and 37 genes.
The model file names no subsystems; reactions are grouped by the subsystem or pathway that their identifiers have in BiGG, VMH, KEGG or MetaCyc, so a group may be only a fragment of its pathway.

1. ATP:CMP phosphotransferase, EC 2.7.4.14, 2.7.4.25
   ATP + CMP + H+ <-> ADP + CDP  (cytosol_0)
   Genes: Shewanella_sp._S8_bc8__testmultiplegenomes.RAST.CDS.3033

2. CDP phosphohydrolase, EC 3.6.1.5, 3.6.1.6
   H2O + CDP -> Phosphate + CMP + 2 H+  (cytosol_0)
   Genes: Shewanella_sp._S8_bc8__testmultiplegenomes.RAST.CDS.785

3. 2'-Deoxycytidine diphosphate:oxidized-thioredoxin 2'-oxidoreductase, EC 1.17.4.1
   CDP + trdrd -> H2O + dCDP + trdox  (cytosol_0)
   Genes: Shewanella_sp._S8_bc8__testmultiplegenomes.RAST.CDS.3020 or Shewanella_sp._S8_bc8__testmultiplegenomes.RAST.CDS.3021

4. ATP dCDP phosphotransferase, EC 2.7.4.6
   ATP + dCDP <-> ADP + dCTP  (cytosol_0)
   Genes: Shewanella_sp._S8_bc8__testmultiplegenomes.RAST.CDS.2974

5. dCTP:cytidine 5'-phosphotransferase, EC 2.7.1.48
   dCTP + Cytidine <-> CMP + H+ + dCDP  (cytosol_0)
   Genes: Shewanella_sp._S8_bc8__testmultiplegenomes.RAST.CDS.2876

6. ATP dCMP phosphotransferase, EC 2.7.4.14, 2.7.4.25
   ATP + H+ + dCMP <-> ADP + dCDP  (cytosol_0)
   Genes: Shewanella_sp._S8_bc8__testmultiplegenomes.RAST.CDS.3033

7. dCTP:uridine 5'-phosphotransferase, EC 2.7.1.48
   H+ + UMP + dCDP -> Uridine + dCTP  (cytosol_0)
   Genes: Shewanella_sp._S8_bc8__testmultiplegenomes.RAST.CDS.2876

8. dATP:uridine 5'-phosphotransferase, EC 2.7.1.48
   dATP + Uridine <-> H+ + UMP + dADP  (cytosol_0)
   Genes: Shewanella_sp._S8_bc8__testmultiplegenomes.RAST.CDS.2876

9. Uridine 5'-monophosphate phosphohydrolase, EC 3.1.3.5
   H2O + UMP -> Phosphate + Uridine  (cytosol_0)
   Genes: (Shewanella_sp._S8_bc8__testmultiplegenomes.RAST.CDS.3501 or Shewanella_sp._S8_bc8__testmultiplegenomes.RAST.CDS.2165) or (Shewanella_sp._S8_bc8__testmultiplegenomes.RAST.CDS.2293 or Shewanella_sp._S8_bc8__testmultiplegenomes.RAST.CDS.2686) or Shewanella_sp._S8_bc8__testmultiplegenomes.RAST.CDS.2165

10. dTTP:uridine 5'-phosphotransferase, EC 2.7.1.48
   Uridine + TTP -> H+ + UMP + dTDP  (cytosol_0)
   Genes: Shewanella_sp._S8_bc8__testmultiplegenomes.RAST.CDS.2876

11. dGTP:uridine 5'-phosphotransferase, EC 2.7.1.48
   dGTP + Uridine <-> H+ + UMP + dGDP  (cytosol_0)
   Genes: Shewanella_sp._S8_bc8__testmultiplegenomes.RAST.CDS.2876

12. ATP UMP phosphotransferase, EC 2.7.4.14, 2.7.4.22, 2.7.4.4
   ATP + H+ + UMP <-> ADP + UDP  (cytosol_0)
   Genes: Shewanella_sp._S8_bc8__testmultiplegenomes.RAST.CDS.3874

13. dUTP:uridine 5'-phosphotransferase, EC 2.7.1.48
   H+ + UMP + dUDP -> Uridine + dUTP  (cytosol_0)
   Genes: Shewanella_sp._S8_bc8__testmultiplegenomes.RAST.CDS.2876

14. UTP:uridine 5'-phosphotransferase, EC 2.7.1.48
   UTP + Uridine -> UDP + H+ + UMP  (cytosol_0)
   Genes: Shewanella_sp._S8_bc8__testmultiplegenomes.RAST.CDS.2876

15. ITP:uridine 5'-phosphotransferase, EC 2.7.1.48
   H+ + IDP + UMP -> ITP + Uridine  (cytosol_0)
   Genes: Shewanella_sp._S8_bc8__testmultiplegenomes.RAST.CDS.2876

16. ITP:cytidine 5'-phosphotransferase, EC 2.7.1.48
   ITP + Cytidine <-> CMP + H+ + IDP  (cytosol_0)
   Genes: Shewanella_sp._S8_bc8__testmultiplegenomes.RAST.CDS.2876

17. Uridine ribohydrolase, EC 3.2.2.3, 3.2.2.8
   H2O + Uridine <-> Uracil + D-Ribose  (cytosol_0)
   Genes: Shewanella_sp._S8_bc8__testmultiplegenomes.RAST.CDS.1675

18. UMP diphosphate phospho alpha D ribosyltransferase, EC 2.4.2.9
   Uracil + PRPP -> PPi + H+ + UMP  (cytosol_0)
   Genes: Shewanella_sp._S8_bc8__testmultiplegenomes.RAST.CDS.3599

19. Uridine phosphate alpha D ribosyltransferase, EC 2.4.2.2, 2.4.2.3
   Phosphate + Uridine <-> Uracil + Ribose 1-phosphate  (cytosol_0)
   Genes: Shewanella_sp._S8_bc8__testmultiplegenomes.RAST.CDS.330

20. deoxyuridine:orthophosphate 2-deoxy-D-ribosyltransferase, EC 2.4.2.1, 2.4.2.23, 2.4.2.3
   Phosphate + Deoxyuridine <-> Uracil + deoxyribose-1-phosphate  (cytosol_0)
   Genes: Shewanella_sp._S8_bc8__testmultiplegenomes.RAST.CDS.2028 or Shewanella_sp._S8_bc8__testmultiplegenomes.RAST.CDS.3531

21. thymidine phosphate deoxy alpha D ribosyltransferase, EC 2.4.2.2, 2.4.2.4
   Phosphate + Thymidine <-> Thymine + deoxyribose-1-phosphate  (cytosol_0)
   Genes: Shewanella_sp._S8_bc8__testmultiplegenomes.RAST.CDS.2026

22. Cytidine ribohydrolase, EC 3.2.2.3, 3.2.2.8
   H2O + Cytidine <-> D-Ribose + Cytosine  (cytosol_0)
   Genes: Shewanella_sp._S8_bc8__testmultiplegenomes.RAST.CDS.1675

23. Cytosine aminohydrolase, EC 3.5.4.1
   H2O + H+ + Cytosine -> NH3 + Uracil  (cytosol_0)
   Genes: Shewanella_sp._S8_bc8__testmultiplegenomes.RAST.CDS.2211

24. Cytidine 5 monophosphate phosphoribohydrolase, EC 3.2.2.10
   H2O + CMP <-> ribose-5-phosphate + Cytosine  (cytosol_0)
   Genes: Shewanella_sp._S8_bc8__testmultiplegenomes.RAST.CDS.3968

25. dUTP:cytidine 5'-phosphotransferase, EC 2.7.1.48
   dUTP + Cytidine <-> CMP + H+ + dUDP  (cytosol_0)
   Genes: Shewanella_sp._S8_bc8__testmultiplegenomes.RAST.CDS.2876

26. ATP dUDP phosphotransferase, EC 2.7.4.6
   ATP + dUDP <-> ADP + dUTP  (cytosol_0)
   Genes: Shewanella_sp._S8_bc8__testmultiplegenomes.RAST.CDS.2974

27. dUTP nucleotidohydrolase, EC 3.6.1.19, 3.6.1.23
   H2O + dUTP -> PPi + 2 H+ + dUMP  (cytosol_0)
   Genes: Shewanella_sp._S8_bc8__testmultiplegenomes.RAST.CDS.428

28. ATP dUMP phosphotransferase, EC 2.7.4.4, 2.7.4.9
   ATP + H+ + dUMP <-> ADP + dUDP  (cytosol_0)
   Genes: Shewanella_sp._S8_bc8__testmultiplegenomes.RAST.CDS.2880

29. 2 Deoxyuridine 5 monophosphate phosphohydrolase, EC 3.1.3.5
   H2O + dUMP -> Phosphate + Deoxyuridine  (cytosol_0)
   Genes: Shewanella_sp._S8_bc8__testmultiplegenomes.RAST.CDS.2165 or Shewanella_sp._S8_bc8__testmultiplegenomes.RAST.CDS.2165 or (Shewanella_sp._S8_bc8__testmultiplegenomes.RAST.CDS.2686 or Shewanella_sp._S8_bc8__testmultiplegenomes.RAST.CDS.2293) or (Shewanella_sp._S8_bc8__testmultiplegenomes.RAST.CDS.3501 or Shewanella_sp._S8_bc8__testmultiplegenomes.RAST.CDS.2165)

30. ATP:deoxyuridine 5'-phosphotransferase, EC 2.7.1.21
   ATP + Deoxyuridine -> ADP + H+ + dUMP  (cytosol_0)
   Genes: Shewanella_sp._S8_bc8__testmultiplegenomes.RAST.CDS.2436

31. 5,10-Methylenetetrahydrofolate:dUMP C-methyltransferase, EC 2.1.1.45
   5-10-Methylenetetrahydrofolate + dUMP -> dTMP + Dihydrofolate  (cytosol_0)
   Genes: Shewanella_sp._S8_bc8__testmultiplegenomes.RAST.CDS.4105

32. Thymidylate 5'-phosphohydrolase, EC 3.1.3.35, 3.1.3.5
   H2O + dTMP -> Phosphate + Thymidine  (cytosol_0)
   Genes: (Shewanella_sp._S8_bc8__testmultiplegenomes.RAST.CDS.3501 or Shewanella_sp._S8_bc8__testmultiplegenomes.RAST.CDS.2165) or (Shewanella_sp._S8_bc8__testmultiplegenomes.RAST.CDS.2686 or Shewanella_sp._S8_bc8__testmultiplegenomes.RAST.CDS.2293) or Shewanella_sp._S8_bc8__testmultiplegenomes.RAST.CDS.2165

33. ATP:thymidine 5'-phosphotransferase, EC 2.7.1.21
   ATP + Thymidine -> ADP + H+ + dTMP  (cytosol_0)
   Genes: Shewanella_sp._S8_bc8__testmultiplegenomes.RAST.CDS.2436

34. ATP:dTMP phosphotransferase, EC 2.7.4.12, 2.7.4.13, 2.7.4.9
   ATP + H+ + dTMP <-> ADP + dTDP  (cytosol_0)
   Genes: Shewanella_sp._S8_bc8__testmultiplegenomes.RAST.CDS.2880

35. dCTP aminohydrolase, EC 3.5.4.13
   H2O + H+ + dCTP -> NH3 + dUTP  (cytosol_0)
   Genes: Shewanella_sp._S8_bc8__testmultiplegenomes.RAST.CDS.2877

36. ATP 2 deoxy 5 hydroxymethylcytidine 5 diphosphate phosphotransferase, EC 2.7.4.6
   ATP + 2'-Deoxy-5-hydroxymethylcytidine-5'-diphosphate -> ADP + 2'-Deoxy-5-hydroxymethylcytidine-5'-triphosphate  (cytosol_0)
   Genes: Shewanella_sp._S8_bc8__testmultiplegenomes.RAST.CDS.2974

37. 2'-Deoxycytidine 5'-monophosphate phosphohydrolase, EC 3.1.3.-, 3.1.3.5
   H2O + dCMP -> Phosphate + Deoxycytidine  (cytosol_0)
   Genes: Shewanella_sp._S8_bc8__testmultiplegenomes.RAST.CDS.2165 or (Shewanella_sp._S8_bc8__testmultiplegenomes.RAST.CDS.2686 or Shewanella_sp._S8_bc8__testmultiplegenomes.RAST.CDS.2293) or (Shewanella_sp._S8_bc8__testmultiplegenomes.RAST.CDS.3501 or Shewanella_sp._S8_bc8__testmultiplegenomes.RAST.CDS.2165)

38. Deoxycytidine aminohydrolase, EC 3.5.4.14, 3.5.4.5
   H2O + H+ + Deoxycytidine -> NH3 + Deoxyuridine  (cytosol_0)
   Genes: Shewanella_sp._S8_bc8__testmultiplegenomes.RAST.CDS.3638

39. UDP glucose glucophosphohydrolase, EC 3.6.1.45, 3.6.1.8, 3.6.1.9
   H2O + UDP-glucose -> 2 H+ + Glucose-1-phosphate + UMP  (cytosol_0)
   Genes: Shewanella_sp._S8_bc8__testmultiplegenomes.RAST.CDS.2686

40. Orotidine 5 phosphate diphosphate phospho alpha D ribosyl transferase, EC 2.4.2.10
   PRPP + Orotate -> PPi + H+ + Orotidylic acid  (cytosol_0)
   Genes: Shewanella_sp._S8_bc8__testmultiplegenomes.RAST.CDS.432

41. orotidine 5 phosphate carboxy lyase UMP forming, EC 4.1.1.23
   H+ + Orotidylic acid -> CO2 + UMP  (cytosol_0)
   Genes: Shewanella_sp._S8_bc8__testmultiplegenomes.RAST.CDS.3038

42. (S)-Dihydroorotate amidohydrolase, EC 3.5.2.3
   H2O + S-Dihydroorotate <-> H+ + N-Carbamoyl-L-aspartate  (cytosol_0)
   Genes: Shewanella_sp._S8_bc8__testmultiplegenomes.RAST.CDS.1838

43. 2',3'-Cyclic CMP 3'-nucleotidohydrolase, EC 3.1.4.16
   H2O + 2',3'-Cyclic CMP -> H+ + 3'-CMP  (cytosol_0)
   Genes: Shewanella_sp._S8_bc8__testmultiplegenomes.RAST.CDS.2634

44. Cytidine-5'-monophosphate phosphohydrolase, EC 3.1.3.5, 3.1.3.91
   H2O + CMP -> Phosphate + Cytidine  (cytosol_0)
   Genes: (Shewanella_sp._S8_bc8__testmultiplegenomes.RAST.CDS.3501 or Shewanella_sp._S8_bc8__testmultiplegenomes.RAST.CDS.2165) or (Shewanella_sp._S8_bc8__testmultiplegenomes.RAST.CDS.2686 or Shewanella_sp._S8_bc8__testmultiplegenomes.RAST.CDS.2293) or Shewanella_sp._S8_bc8__testmultiplegenomes.RAST.CDS.2165

45. GTP:cytidine 5'-phosphotransferase, EC 2.7.1.-, 2.7.1.48
   GTP + Cytidine -> GDP + CMP + H+  (cytosol_0)
   Genes: Shewanella_sp._S8_bc8__testmultiplegenomes.RAST.CDS.2876

46. dTTP:cytidine 5'-phosphotransferase, EC 2.7.1.48
   TTP + Cytidine -> CMP + H+ + dTDP  (cytosol_0)
   Genes: Shewanella_sp._S8_bc8__testmultiplegenomes.RAST.CDS.2876

47. ATP:cytidine 5'-phosphotransferase, EC 2.7.1.-, 2.7.1.213, 2.7.1.48
   ATP + Cytidine -> ADP + CMP + H+  (cytosol_0)
   Genes: Shewanella_sp._S8_bc8__testmultiplegenomes.RAST.CDS.2876

48. UTP:cytidine 5'-phosphotransferase, EC 2.7.1.48
   UTP + Cytidine -> UDP + CMP + H+  (cytosol_0)
   Genes: Shewanella_sp._S8_bc8__testmultiplegenomes.RAST.CDS.2876

49. dATP:cytidine 5'-phosphotransferase, EC 2.7.1.48
   dATP + Cytidine -> CMP + H+ + dADP  (cytosol_0)
   Genes: Shewanella_sp._S8_bc8__testmultiplegenomes.RAST.CDS.2876

50. dGTP:cytidine 5'-phosphotransferase, EC 2.7.1.48
   dGTP + Cytidine -> CMP + H+ + dGDP  (cytosol_0)
   Genes: Shewanella_sp._S8_bc8__testmultiplegenomes.RAST.CDS.2876

51. Cytidine aminohydrolase, EC 3.5.4.5
   H2O + H+ + Cytidine -> NH3 + Uridine  (cytosol_0)
   Genes: Shewanella_sp._S8_bc8__testmultiplegenomes.RAST.CDS.3638

52. 2',3'-Cyclic UMP 3'-nucleotidohydrolase, EC 3.1.4.16
   H2O + 2',3'-Cyclic UMP -> H+ + 3'-UMP  (cytosol_0)
   Genes: Shewanella_sp._S8_bc8__testmultiplegenomes.RAST.CDS.2634

53. 5-Methylcytosine aminohydrolase, EC 3.5.4.1
   H2O + H+ + 5-Methylcytosine -> NH3 + Thymine  (cytosol_0)
   Genes: Shewanella_sp._S8_bc8__testmultiplegenomes.RAST.CDS.2211

54. P1 P4 bis5 uridyl tetraphosphate uridylohydrolase, EC 3.6.1.17
   H2O + UppppU -> UTP + H+ + UMP  (cytosol_0)
   Genes: Shewanella_sp._S8_bc8__testmultiplegenomes.RAST.CDS.3535

55. Uridine triphosphate pyrophosphohydrolase, EC 3.6.1.19, 3.6.1.8
   H2O + UTP -> PPi + 2 H+ + UMP  (cytosol_0)
   Genes: Shewanella_sp._S8_bc8__testmultiplegenomes.RAST.CDS.2158

56. UTP L glutamine amido ligase ADP forming, EC 6.3.4.2
   H2O + ATP + L-Glutamine + UTP -> ADP + Phosphate + L-Glutamate + CTP + 2 H+  (cytosol_0)
   Genes: Shewanella_sp._S8_bc8__testmultiplegenomes.RAST.CDS.2159

57. 2 Deoxyuridine 5 triphosphate oxydized thioredoxin 2 oxidoreductase, EC 1.17.4.2
   CTP + trdrd -> H2O + dCTP + trdox  (cytosol_0)
   Genes: Shewanella_sp._S8_bc8__testmultiplegenomes.RAST.CDS.3669

58. CTP aminohydrolase, EC 3.5.4.13
   H2O + CTP + H+ -> NH3 + UTP  (cytosol_0)
   Genes: Shewanella_sp._S8_bc8__testmultiplegenomes.RAST.CDS.2877

59. 2 Deoxyuridine 5 triphosphate oxydized thioredoxin 2 oxidoreductase, EC 1.17.4.2
   UTP + trdrd -> H2O + dUTP + trdox  (cytosol_0)
   Genes: Shewanella_sp._S8_bc8__testmultiplegenomes.RAST.CDS.3669

60. UTP:ammonia ligase(ADP-forming), EC 6.3.4.2
   ATP + NH3 + UTP -> ADP + Phosphate + CTP + 2 H+  (cytosol_0)
   Genes: Shewanella_sp._S8_bc8__testmultiplegenomes.RAST.CDS.2159

61. ATP CDP phosphotransferase, EC 2.7.4.6
   ADP + CTP -> ATP + CDP  (cytosol_0)
   Genes: Shewanella_sp._S8_bc8__testmultiplegenomes.RAST.CDS.2974

62. CTP diphosphohydrolase diphosphate forming, EC 3.6.1.-, 3.6.1.65, 3.6.1.8
   H2O + CTP -> PPi + CMP + 2 H+  (cytosol_0)
   Genes: Shewanella_sp._S8_bc8__testmultiplegenomes.RAST.CDS.2158

63. ATP UDP phosphotransferase, EC 2.7.4.6
   ADP + UTP -> ATP + UDP  (cytosol_0)
   Genes: Shewanella_sp._S8_bc8__testmultiplegenomes.RAST.CDS.2974

64. UDP phosphohydrolase, EC 3.6.1.5, 3.6.1.6
   H2O + UDP -> Phosphate + 2 H+ + UMP  (cytosol_0)
   Genes: Shewanella_sp._S8_bc8__testmultiplegenomes.RAST.CDS.785

65. hydrogen carbonate L glutamine amido ligase ADP forming carbamate phosphorylating, EC 6.3.5.5
   H2O + 2 ATP + L-Glutamine + H2CO3 -> 2 ADP + Phosphate + L-Glutamate + 2 H+ + Carbamoylphosphate  (cytosol_0)
   Genes: Shewanella_sp._S8_bc8__testmultiplegenomes.RAST.CDS.1880 and Shewanella_sp._S8_bc8__testmultiplegenomes.RAST.CDS.1879

66. Carbamoyl-phosphate:L-aspartate carbamoyltransferase, EC 2.1.3.2
   L-Aspartate + Carbamoylphosphate -> Phosphate + H+ + N-Carbamoyl-L-aspartate  (cytosol_0)
   Genes: Shewanella_sp._S8_bc8__testmultiplegenomes.RAST.CDS.4133

67. ATP dTDP phosphotransferase, EC 2.7.4.6
   ADP + TTP -> ATP + dTDP  (cytosol_0)
   Genes: Shewanella_sp._S8_bc8__testmultiplegenomes.RAST.CDS.2974

68. 2 Deoxyuridine 5 diphosphate oxidized thioredoxin 2 oxidoreductase, EC 1.17.4.1
   UDP + trdrd -> H2O + dUDP + trdox  (cytosol_0)
   Genes: Shewanella_sp._S8_bc8__testmultiplegenomes.RAST.CDS.3020 or Shewanella_sp._S8_bc8__testmultiplegenomes.RAST.CDS.3021

69. NADPH oxidized thioredoxin oxidoreductase, EC 1.6.4.5, 1.8.1.9
   NADP + trdrd -> NADPH + H+ + trdox  (cytosol_0)
   Genes: Shewanella_sp._S8_bc8__testmultiplegenomes.RAST.CDS.3168

Genes: Shewanella_sp._S8_bc8__testmultiplegenomes.RAST.CDS.3033, Shewanella_sp._S8_bc8__testmultiplegenomes.RAST.CDS.2974, Shewanella_sp._S8_bc8__testmultiplegenomes.RAST.CDS.2876, Shewanella_sp._S8_bc8__testmultiplegenomes.RAST.CDS.2165, Shewanella_sp._S8_bc8__testmultiplegenomes.RAST.CDS.2686, Shewanella_sp._S8_bc8__testmultiplegenomes.RAST.CDS.2293, Shewanella_sp._S8_bc8__testmultiplegenomes.RAST.CDS.3501, Shewanella_sp._S8_bc8__testmultiplegenomes.RAST.CDS.3669, Shewanella_sp._S8_bc8__testmultiplegenomes.RAST.CDS.3038, Shewanella_sp._S8_bc8__testmultiplegenomes.RAST.CDS.2211, Shewanella_sp._S8_bc8__testmultiplegenomes.RAST.CDS.432, Shewanella_sp._S8_bc8__testmultiplegenomes.RAST.CDS.1838, Shewanella_sp._S8_bc8__testmultiplegenomes.RAST.CDS.2634, Shewanella_sp._S8_bc8__testmultiplegenomes.RAST.CDS.2158, Shewanella_sp._S8_bc8__testmultiplegenomes.RAST.CDS.2026, Shewanella_sp._S8_bc8__testmultiplegenomes.RAST.CDS.2436, Shewanella_sp._S8_bc8__testmultiplegenomes.RAST.CDS.785, Shewanella_sp._S8_bc8__testmultiplegenomes.RAST.CDS.3599, Shewanella_sp._S8_bc8__testmultiplegenomes.RAST.CDS.1675, Shewanella_sp._S8_bc8__testmultiplegenomes.RAST.CDS.2159, Shewanella_sp._S8_bc8__testmultiplegenomes.RAST.CDS.4133, Shewanella_sp._S8_bc8__testmultiplegenomes.RAST.CDS.3535, Shewanella_sp._S8_bc8__testmultiplegenomes.RAST.CDS.2877, Shewanella_sp._S8_bc8__testmultiplegenomes.RAST.CDS.1880, Shewanella_sp._S8_bc8__testmultiplegenomes.RAST.CDS.1879, Shewanella_sp._S8_bc8__testmultiplegenomes.RAST.CDS.330, Shewanella_sp._S8_bc8__testmultiplegenomes.RAST.CDS.2880, Shewanella_sp._S8_bc8__testmultiplegenomes.RAST.CDS.3638, Shewanella_sp._S8_bc8__testmultiplegenomes.RAST.CDS.3968, Shewanella_sp._S8_bc8__testmultiplegenomes.RAST.CDS.3020, Shewanella_sp._S8_bc8__testmultiplegenomes.RAST.CDS.3021, Shewanella_sp._S8_bc8__testmultiplegenomes.RAST.CDS.3874, Shewanella_sp._S8_bc8__testmultiplegenomes.RAST.CDS.2028, Shewanella_sp._S8_bc8__testmultiplegenomes.RAST.CDS.3531, Shewanella_sp._S8_bc8__testmultiplegenomes.RAST.CDS.428, Shewanella_sp._S8_bc8__testmultiplegenomes.RAST.CDS.3168, Shewanella_sp._S8_bc8__testmultiplegenomes.RAST.CDS.4105

Subsystem: Pyrimidine metabolism